Phenylalanine metabolism in Sulfuricurvum kujiense DSM 16994
Subsystem of KBase model GCF_000183725.1, a genome-scale metabolic model of Sulfuricurvum kujiense DSM 16994. It holds 3 reactions and 3 genes.
The model file names no subsystems; reactions are grouped by the subsystem or pathway that their identifiers have in BiGG, VMH, KEGG or MetaCyc, so a group may be only a fragment of its pathway.

- H2O + H+ + 2-Phenylacetamide ⇌ NH3 + PACT in the cytosol. 2-phenylacetamide amidohydrolase (EC 3.5.1.4), encoded by SULKU_RS12800. KEGG R02540.
- H2O + Oxopent-4-enoate → 4-Hydroxy-2-oxovalerate in the cytosol. 2-oxopent-4-enoate hydratase (EC 4.2.1.80), encoded by SULKU_RS11345. KEGG R02601.
- 2-Oxoglutarate + L-Phenylalanine ⇌ L-Glutamate + Phenylpyruvate in the cytosol. L-Phenylalanine:2-oxoglutarate aminotransferase (EC 2.6.1.1, 2.6.1.5, 2.6.1.57), encoded by SULKU_RS09625. KEGG R00694.

Genes: SULKU_RS12800, SULKU_RS11345, SULKU_RS09625